Fatty acid elongation in Kutzneria viridogrisea DSM 43870
Subsystem of KBase model GCF_000525635.1, a genome-scale metabolic model of Kutzneria viridogrisea DSM 43870. It holds 18 reactions and 39 genes.
The model file names no subsystems; reactions are grouped by the subsystem or pathway that their identifiers have in BiGG, VMH, KEGG or MetaCyc, so a group may be only a fragment of its pathway.

- NAD + (S)-3-Hydroxyhexadecanoyl-CoA <=> NADH + H+ + 3-Oxopalmitoyl-CoA in the cytosol. (S)-3-Hydroxyhexadecanoyl-CoA:NAD+ oxidoreductase (EC 1.1.1.211, 1.1.1.35), encoded by KALB_RS18810 and KALB_RS13320 and KALB_RS06495 and KALB_RS33490 and KALB_RS38010 and KALB_RS32200 and KALB_RS17585 and KALB_RS37180 and KALB_RS00275. KEGG R04737.
- Acetyl-CoA + Myristoyl-CoA <=> CoA + 3-Oxopalmitoyl-CoA in the cytosol. myristoyl-CoA:acetylCoA C-myristoyltransferase (EC 2.3.1.155, 2.3.1.16), encoded by KALB_RS31360 and KALB_RS17085 and KALB_RS33485 and KALB_RS04180 and KALB_RS10905 and KALB_RS10325 and KALB_RS38005 and KALB_RS37080 and KALB_RS16840 and KALB_RS42715 and KALB_RS09485 and KALB_RS10635. KEGG R03991.
- Acetyl-CoA + Hexanoyl-CoA <=> CoA + 3-Oxooctanoyl-CoA in the cytosol. Hexanoyl-CoA:acetyl-CoA C-acyltransferase (EC 2.3.1.16), encoded by KALB_RS31360 and KALB_RS17085 and KALB_RS33485 and KALB_RS04180 and KALB_RS10905 and KALB_RS10325 and KALB_RS38005 and KALB_RS37080 and KALB_RS16840 and KALB_RS42715 and KALB_RS09485 and KALB_RS10635. KEGG R04747.
- NAD + (S)-Hydroxyoctanoyl-CoA <=> NADH + H+ + 3-Oxooctanoyl-CoA in the cytosol. (S)-Hydroxyoctanoyl-CoA:NAD+ oxidoreductase (EC 1.1.1.211, 1.1.1.35), encoded by KALB_RS18810 and KALB_RS13320 and KALB_RS06495 and KALB_RS33490 and KALB_RS32200 and KALB_RS38010 and KALB_RS17585 and KALB_RS37180 and KALB_RS00275. KEGG R04745.
- (S)-Hydroxydecanoyl-CoA <=> H2O + (2E)-Decenoyl-CoA in the cytosol. (S)-Hydroxydecanoyl-CoA hydro-lyase (EC 4.2.1.17, 4.2.1.74), encoded by KALB_RS25190 and KALB_RS10020 and KALB_RS25060 and KALB_RS13330 and KALB_RS11030 and KALB_RS40710 and KALB_RS33125 and KALB_RS33490 and KALB_RS15870 and KALB_RS10940 and KALB_RS10355 and KALB_RS36815 and KALB_RS16315 and KALB_RS31170 and KALB_RS17035 and KALB_RS35045 and KALB_RS16125 and KALB_RS37295 and KALB_RS16875. KEGG R04744.
- (S)-3-Hydroxydodecanoyl-CoA <=> H2O + (2E)-Dodecenoyl-CoA in the cytosol. (S)-3-Hydroxydodecanoyl-CoA hydro-lyase (EC 4.2.1.17, 4.2.1.74), encoded by KALB_RS25190 and KALB_RS25060 and KALB_RS10020 and KALB_RS13330 and KALB_RS40710 and KALB_RS33125 and KALB_RS15870 and KALB_RS33490 and KALB_RS10940 and KALB_RS10355 and KALB_RS16875 and KALB_RS36815 and KALB_RS16315 and KALB_RS31170 and KALB_RS17035 and KALB_RS35045 and KALB_RS16125 and KALB_RS37295 and KALB_RS11030. KEGG R04170.
- NAD + (S)-3-Hydroxytetradecanoyl-CoA <=> NADH + H+ + 3-Oxotetradecanoyl-CoA in the cytosol. (S)-3-Hydroxytetradecanoyl-CoA:NAD+ oxidoreductase (EC 1.1.1.211, 1.1.1.35), encoded by KALB_RS18810 and KALB_RS13320 and KALB_RS06495 and KALB_RS33490 and KALB_RS38010 and KALB_RS32200 and KALB_RS17585 and KALB_RS37180 and KALB_RS00275. KEGG R04739.
- Acetyl-CoA + Lauroyl-CoA <=> CoA + 3-Oxotetradecanoyl-CoA in the cytosol. Lauroyl-CoA:acetyl-CoA C-acyltransferase (EC 2.3.1.16), encoded by KALB_RS31360 and KALB_RS17085 and KALB_RS33485 and KALB_RS04180 and KALB_RS10905 and KALB_RS10325 and KALB_RS38005 and KALB_RS37080 and KALB_RS16840 and KALB_RS42715 and KALB_RS09485 and KALB_RS10635. KEGG R03858.
- (S)-3-Hydroxyhexadecanoyl-CoA <=> H2O + (2E)-Hexadecenoyl-CoA in the cytosol. (S)-3-Hydroxyhexadecanoyl-CoA hydro-lyase (EC 4.2.1.17, 4.2.1.74), encoded by KALB_RS25190 and KALB_RS25060 and KALB_RS10020 and KALB_RS11030 and KALB_RS40710 and KALB_RS16125 and KALB_RS17035 and KALB_RS33125 and KALB_RS33490 and KALB_RS15870 and KALB_RS10355 and KALB_RS36815 and KALB_RS16315 and KALB_RS10940 and KALB_RS13330 and KALB_RS35045 and KALB_RS31170 and KALB_RS37295 and KALB_RS16875. KEGG R04738.
- NAD + (S)-Hydroxydecanoyl-CoA <=> NADH + H+ + 3-Oxodecanoyl-CoA in the cytosol. (S)-Hydroxydecanoyl-CoA:NAD+ oxidoreductase (EC 1.1.1.211, 1.1.1.35), encoded by KALB_RS18810 and KALB_RS13320 and KALB_RS06495 and KALB_RS33490 and KALB_RS38010 and KALB_RS32200 and KALB_RS17585 and KALB_RS37180 and KALB_RS00275. KEGG R04743.
- Acetyl-CoA + Octanoyl-CoA <=> CoA + 3-Oxodecanoyl-CoA in the cytosol. Octanoyl-CoA:acetyl-CoA C-acyltransferase (EC 2.3.1.16), encoded by KALB_RS31360 and KALB_RS17085 and KALB_RS04180 and KALB_RS33485 and KALB_RS10905 and KALB_RS10325 and KALB_RS38005 and KALB_RS37080 and KALB_RS16840 and KALB_RS42715 and KALB_RS09485 and KALB_RS10635. KEGG R03778.
- (S)-Hydroxyoctanoyl-CoA <=> H2O + (2E)-Octenoyl-CoA in the cytosol. (S)-Hydroxyoctanoyl-CoA hydro-lyase (EC 4.2.1.17, 4.2.1.74), encoded by KALB_RS25190 and KALB_RS25060 and KALB_RS10020 and KALB_RS13330 and KALB_RS40710 and KALB_RS33125 and KALB_RS15870 and KALB_RS33490 and KALB_RS10940 and KALB_RS10355 and KALB_RS16875 and KALB_RS36815 and KALB_RS16315 and KALB_RS31170 and KALB_RS17035 and KALB_RS35045 and KALB_RS16125 and KALB_RS37295 and KALB_RS11030. KEGG R04746.
- Acetyl-CoA + Decanoyl-CoA <=> CoA + 3-Oxododecanoyl-CoA in the cytosol. Decanoyl-CoA:acetyl-CoA C-acyltransferase (EC 2.3.1.16), encoded by KALB_RS31360 and KALB_RS17085 and KALB_RS04180 and KALB_RS33485 and KALB_RS10905 and KALB_RS10325 and KALB_RS38005 and KALB_RS37080 and KALB_RS16840 and KALB_RS42715 and KALB_RS09485 and KALB_RS10635. KEGG R04742.
- NAD + (S)-3-Hydroxydodecanoyl-CoA <=> NADH + H+ + 3-Oxododecanoyl-CoA in the cytosol. (S)-3-Hydroxydodecanoyl-CoA:NAD+ oxidoreductase (EC 1.1.1.211, 1.1.1.35), encoded by KALB_RS18810 and KALB_RS13320 and KALB_RS06495 and KALB_RS33490 and KALB_RS32200 and KALB_RS38010 and KALB_RS17585 and KALB_RS37180 and KALB_RS00275. KEGG R04741.
- NAD + (S)-Hydroxyhexanoyl-CoA <=> NADH + H+ + 3-Oxohexanoyl-CoA in the cytosol. (S)-Hydroxyhexanoyl-CoA:NAD+ oxidoreductase (EC 1.1.1.211, 1.1.1.35), encoded by KALB_RS18810 and KALB_RS13320 and KALB_RS06495 and KALB_RS33490 and KALB_RS38010 and KALB_RS32200 and KALB_RS17585 and KALB_RS37180 and KALB_RS00275. KEGG R04748.
- Acetyl-CoA + Butyryl-CoA <=> CoA + 3-Oxohexanoyl-CoA in the cytosol. butanoyl-CoA:acetyl-CoA C-butanoyltransferase (EC 2.3.1.16, 2.3.1.9), encoded by (KALB_RS31360 and KALB_RS17085 and KALB_RS04180 and KALB_RS33485 and KALB_RS10905 and KALB_RS10325 and KALB_RS38005 and KALB_RS37080 and KALB_RS16840 and KALB_RS42715 and KALB_RS09485 and KALB_RS10635) or (KALB_RS17085 and KALB_RS04180 and KALB_RS10905 and KALB_RS10325 and KALB_RS38005 and KALB_RS37080 and KALB_RS42715 and KALB_RS09485). KEGG R01177.
- (S)-3-Hydroxytetradecanoyl-CoA <=> H2O + (2E)-Tetradecenoyl-CoA in the cytosol. (S)-3-Hydroxytetradecanoyl-CoA hydro-lyase (EC 4.2.1.17, 4.2.1.74), encoded by KALB_RS25190 and KALB_RS10020 and KALB_RS25060 and KALB_RS13330 and KALB_RS11030 and KALB_RS40710 and KALB_RS33125 and KALB_RS33490 and KALB_RS15870 and KALB_RS31170 and KALB_RS10355 and KALB_RS36815 and KALB_RS16315 and KALB_RS10940 and KALB_RS17035 and KALB_RS35045 and KALB_RS16125 and KALB_RS37295 and KALB_RS16875. KEGG R04740.
- (S)-Hydroxyhexanoyl-CoA => H2O + (2E)-Hexenoyl-CoA in the cytosol. (S)-Hydroxyhexanoyl-CoA hydro-lyase (EC 4.2.1.-, 4.2.1.17, 4.2.1.74), no gene assigned. KEGG R04749.

Genes: KALB_RS18810, KALB_RS13320, KALB_RS06495, KALB_RS33490, KALB_RS38010, KALB_RS32200, KALB_RS17585, KALB_RS37180, KALB_RS00275, KALB_RS31360, KALB_RS17085, KALB_RS33485, KALB_RS04180, KALB_RS10905, KALB_RS10325, KALB_RS38005, KALB_RS37080, KALB_RS16840, KALB_RS42715, KALB_RS09485, KALB_RS10635, KALB_RS25190, KALB_RS10020, KALB_RS25060, KALB_RS13330, KALB_RS11030, KALB_RS40710, KALB_RS33125, KALB_RS15870, KALB_RS10940, KALB_RS10355, KALB_RS36815, KALB_RS16315, KALB_RS31170, KALB_RS17035, KALB_RS35045, KALB_RS16125, KALB_RS37295, KALB_RS16875